One subsystem of GCA_014931415.1 (dienerlab/2026_strain_course), a genome-scale metabolic model of an organism or community that the file does not name: 12 reactions and 2 genes.

1. methionine aminotransferase, EC 2.6.1.1, 2.6.1.57, 2.6.1.5, 2.6.1.27
   L-Tyrosine + 4-methylthio 2-oxobutyrate <=> L-Methionine + p-hydroxyphenylpyruvate  (cytosol)
   Genes: CP063121_1_1202 or CP063121_1_1426

2. 2-keto-4-methylthiobutyrate transamination, EC 2.6.1.1, 2.6.1.57, 2.6.1.27
   L-Glutamate + 4-methylthio 2-oxobutyrate <=> L-Methionine + 2-Oxoglutarate  (cytosol)
   Genes: CP063121_1_1202 or CP063121_1_1426

3. L-Aspartate:2-oxoglutarate aminotransferase, EC 2.6.1.1, 2.6.1.57, 2.6.1.27
   2-Oxoglutarate + L-Aspartate <=> Oxaloacetate + L-Glutamate  (cytosol)
   Genes: CP063121_1_1202 or CP063121_1_1426

4. L-Tryptophan:2-oxoglutarate aminotransferase, EC 2.6.1.1, 2.6.1.57, 2.6.1.27
   2-Oxoglutarate + L-Tryptophan <=> L-Glutamate + Indolepyruvate  (cytosol)
   Genes: CP063121_1_1202 or CP063121_1_1426

5. L-Phenylalanine:2-oxoglutarate aminotransferase, EC 2.6.1.1, 2.6.1.57, 2.6.1.27
   2-Oxoglutarate + L-Phenylalanine <=> L-Glutamate + Phenylpyruvate  (cytosol)
   Genes: CP063121_1_1202 or CP063121_1_1426

6. L-Tyrosine:2-oxoglutarate aminotransferase, EC 2.6.1.1, 2.6.1.57, 2.6.1.27
   2-Oxoglutarate + L-Tyrosine <=> L-Glutamate + p-hydroxyphenylpyruvate  (cytosol)
   Genes: CP063121_1_1202 or CP063121_1_1426

7. L-Cysteine:2-oxoglutarate aminotransferase, EC 2.6.1.1, 2.6.1.57, 2.6.1.27
   2-Oxoglutarate + L-Cysteine <=> L-Glutamate + Mercaptopyruvate  (cytosol)
   Genes: CP063121_1_1202 or CP063121_1_1426

8. L-Cysteate:2-oxoglutarate aminotransferase, EC 2.6.1.1, 2.6.1.57, 2.6.1.27
   2-Oxoglutarate + L-Cysteate <=> L-Glutamate + 3-Sulfopyruvate  (cytosol)
   Genes: CP063121_1_1202 or CP063121_1_1426

9. 3-Sulfino-L-alanine:2-oxoglutarate aminotransferase, EC 2.6.1.1, 2.6.1.57, 2.6.1.27
   2-Oxoglutarate + 3-Sulfinoalanine <=> L-Glutamate + 3-Sulfinopyruvate  (cytosol)
   Genes: CP063121_1_1202 or CP063121_1_1426

10. 5-Hydroxy-L-tryptophan:2-oxoglutarate aminotransferase, EC 2.6.1.1, 2.6.1.57, 2.6.1.27
   2-Oxoglutarate + 5-Hydroxy-L-tryptophan <=> L-Glutamate + 5-Hydroxyindolepyruvate  (cytosol)
   Genes: CP063121_1_1202 or CP063121_1_1426

11. L-erythro-4-Hydroxyglutamate:2-oxoglutarate aminotransferase, EC 2.6.1.1, 2.6.1.57, 2.6.1.27
   2-Oxoglutarate + (2S,4R)-2-amino-4-hydroxypentanedioate <=> L-Glutamate + (2R)-2-hydroxy-4-oxopentanedioate  (cytosol)
   Genes: CP063121_1_1202 or CP063121_1_1426

12. L-arogenate:2-oxoglutarate aminotransferase, EC 2.6.1.1, 2.6.1.57, 2.6.1.27
   Oxaloacetate + Pretyrosine <=> L-Aspartate + Prephenate  (cytosol)
   Genes: CP063121_1_1202 or CP063121_1_1426

Subsystem: L-tyrosine degradation V (Stickland reaction)